Taurine and hypotaurine metabolism in Staphylococcus aureus subsp. aureus T0131
Subsystem of Path2Models BMID000000142623, a genome-scale metabolic model of Staphylococcus aureus subsp. aureus T0131. It holds 5 reactions and 8 genes.
The model assigns no subsystems; reactions are grouped by the KEGG pathway of their KEGG reaction, so a group may be only a fragment of its pathway. Arrows are two-way because the pipeline did not curate directions.

1. L-Alanine:NAD+ oxidoreductase (deaminating) (MNXR621_i), EC 1.4.1.1
   H2O + L-alanine zwitterion + NAD(+) <=> H(+) + NADH(2-) + NH4(+) + pyruvate  (intracellular)
   Genes: SAT0131_01527 or SAT0131_01812

2. L-glutamate:NAD+ oxidoreductase (deaminating) (MNXR32818_i), EC 1.4.1.2, 1.4.1.3, 1.4.1.4
   H2O + NAD(+) + L-glutamate <=> H(+) + NADH(2-) + NH4(+) + 2-oxoglutarate  (intracellular)
   Genes: SAT0131_00990 or SAT0131_00513 or SAT0131_00514

3. acetyl-CoA:phosphate acetyltransferase (MNXR4502_i), EC 2.3.1.8
   CoA + acetyl phosphate(2-) <=> acetyl-CoA(4-) + phosphate  (intracellular)
   Genes: SAT0131_00650

4. (5-L-glutamyl)-peptide:taurine 5-glutamyltransferase (MNXR59275_i), EC 2.3.2.2
   taurine + (5-L-Glutamyl)-peptide <=> a peptide + 5-Glutamyl-taurine  (intracellular)
   Genes: SAT0131_00195

5. ATP:acetate phosphotransferase (MNXR390_i), EC 2.7.2.1, 2.7.2.15
   acetyl phosphate(2-) + ADP <=> acetate + ATP  (intracellular)
   Genes: SAT0131_01814